AGORA2 Lactobacillus rhamnosus LMS2 1: NAD metabolism
Organism: Lactobacillus rhamnosus LMS2 1
8 reactions and 7 genes.
Reactions are grouped by the subsystem they have in other AGORA2 strains.

reaction | equation | compartment | EC | gene rule | PMID
NAD Kinase | ATP + NAD+ -> ADP + H+ + NADP+ | cytoplasm | 2.7.1.23 | 525361.3.peg.827 | -
NAD kinase (dTTP) | dTTP + NAD+ -> dTDP + H+ + NADP+ | cytoplasm | 2.7.1.23 | 525361.3.peg.827 | -
Purine-Nucleoside Phosphorylase | phosphate + N-Ribosylnicotinamide <-> H+ + Nicotinamide + alpha-D-Ribose 1-phosphate | cytoplasm | 2.4.2.-, 2.4.2.1 | 525361.3.peg.1766 | -
nicotinamidase | H2O + Nicotinamide -> Nicotinate + Ammonium | cytoplasm | 3.5.1.19 | 525361.3.peg.1097 | -
NAPRTase | H+ + Nicotinate + 5-Phospho-alpha-D-ribose 1-diphosphate -> Nicotinate D-ribonucleotide + Diphosphate | cytoplasm | 2.4.2.11 | 525361.3.peg.1096 or 525361.3.peg.797 | -
Nicotinate-Nucleotide Adenylyltransferase | ATP + H+ + Nicotinate D-ribonucleotide -> Deamino-NAD+ + Diphosphate | cytoplasm | 2.7.7.1, 2.7.7.18 | 525361.3.682_4.peg | -
NAD synthase (nh3) | ATP + Deamino-NAD+ + Ammonium -> AMP + H+ + NAD+ + Diphosphate | cytoplasm | 6.3.1.5, 6.3.5.1 | 525361.3.795.peg | -
nucleotide phosphatase | H+ + Nicotinate + alpha-D-Ribose 1-phosphate <-> Nicotinate D-ribonucleoside + phosphate | cytoplasm | 2.4.2.1 | 525361.3.peg.1766 | -